Cardiolipin Biosynthesis CL(18:2(9Z,12Z)/22:5(4Z,7Z,10Z,13Z,16Z)/22:6(4Z,7Z,10Z,13Z,16Z,19Z)/18:0) (SMP0218654)

Organism: Homo sapiens
Category: Metabolite Pathway / Metabolic

Description
Cardiolipin (CL) is an important component of the inner mitochondrial membrane where it constitutes about 20% of the total lipid composition. It is essential for the optimal function of numerous enzymes that are involved in mitochondrial energy metabolism (Wikipedia). Cardiolipin biosynthesis occurs mainly in the mitochondria, but there also exists an alternative synthesis route for CDP-diacylglycerol that takes place in the endoplasmic reticulum. This second route may supplement this pathway. All membrane-localized enzymes are coloured dark green in the image. First, dihydroxyacetone phosphate (or glycerone phosphate) from glycolysis is used by the cytosolic enzyme glycerol-3-phosphate dehydrogenase [NAD(+)] to synthesize sn-glycerol 3-phosphate. Second, the mitochondrial outer membrane enzyme glycerol-3-phosphate acyltransferase esterifies an acyl-group to the sn-1 position of sn-glycerol 3-phosphate to form 1-acyl-sn-glycerol 3-phosphate (lysophosphatidic acid or LPA). Third, the enzyme 1-acyl-sn-glycerol-3-phosphate acyltransferase converts LPA into phosphatidic acid (PA or 1,2-diacyl-sn-glycerol 3-phosphate) by esterifying an acyl-group to the sn-2 position of the glycerol backbone. PA is then transferred to the inner mitochondrial membrane to continue cardiolipin synthesis. Fourth, magnesium-dependent phosphatidate cytidylyltransferase catalyzes the conversion of PA into CDP-diacylglycerol. Fifth, CDP-diacylglycerol--glycerol-3-phosphate 3-phosphatidyltransferase synthesizes phosphatidylglycerophosphate (PGP). Sixth, phosphatidylglycerophosphatase and protein-tyrosine phosphatase dephosphorylates PGP to form phosphatidylglycerol (PG). Last, cardiolipin synthase catalyzes the synthesis of cardiolipin by transferring a phosphatidyl group from a second CDP-diacylglycerol to PG. It requires a divalent metal cation cofactor.

References
PMID 16678169, PMID 21173190, PMID 22409430, PMID 16460752, PMID 24549054, PMID 7772607, PMID 14702039, PMID 17974005